One subsystem of Clostridioides_4 (cgj-tang/MAMBO_MCMC_run), a genome-scale metabolic model of Clostridioides difficile BI1: 8 reactions and 14 genes.
The model file names no subsystems; reactions are grouped by the subsystem or pathway that their identifiers have in BiGG, VMH, KEGG or MetaCyc, so a group may be only a fragment of its pathway.

1. UDPglucose 4-epimerase, EC 5.1.3.2
   UDP-glucose ⇌ UDP-galactose  (cytosol_0)
   Genes: fig|699034.5.peg.2721

2. UTP alpha D galactose 1 phosphate uridylyltransferase, EC 2.7.7.10
   UTP + D-Galactose 1-phosphate ⇌ PPi + UDP-galactose  (cytosol_0)
   Genes: fig|699034.5.peg.1272

3. sucrose glucohydrolase, EC 3.2.1.10, 3.2.1.20, 3.2.1.48
   H2O + Sucrose → D-Glucose + D-Fructose  (cytosol_0)
   Genes: fig|699034.5.peg.2977

4. Galactitol-1-phosphate:NAD oxidoreductase, EC 1.1.1.-, 1.1.1.251
   NAD + Galactitol 1-phosphate ⇌ NADH + H+ + D-Tagatose 6-phosphate  (cytosol_0)
   Genes: ((fig|699034.5.peg.2276) or (fig|699034.5.peg.2314) or (fig|699034.5.peg.2315) or (fig|699034.5.peg.470)) or ((fig|699034.5.peg.2276) or (fig|699034.5.peg.2314) or (fig|699034.5.peg.470) or (fig|699034.5.peg.2315))

5. ATP:D-tagatose-6-phosphate 1-phosphotransferase, EC 2.7.1.11, 2.7.1.144, 2.7.1.56
   ATP + D-Tagatose 6-phosphate ⇌ ADP + H+ + D-Tagatose 1,6-biphosphate  (cytosol_0)
   Genes: ((fig|699034.5.peg.2267) and (fig|699034.5.peg.3448)) or (fig|699034.5.peg.3390)

6. D tagatose 1 6 bisphosphate D glyceraldehyde 3 phosphate lyase glycerone phosphate forming, EC 4.1.2.40
   D-Tagatose 1,6-biphosphate ⇌ Glycerone-phosphate + Glyceraldehyde3-phosphate  (cytosol_0)
   Genes: (fig|699034.5.peg.3044) or (fig|699034.5.peg.3445)

7. 2 dehydro 3 deoxy D galactonate 6 phosphate D glyceraldehyde 3 phosphate lyase pyruvate forming, EC 4.1.2.21, 4.1.2.55
   2-Dehydro-3-deoxy-D-galactonate 6-phosphate ⇌ Pyruvate + Glyceraldehyde3-phosphate  (cytosol_0)
   Genes: fig|699034.5.peg.1395

8. Raffinose fructohydrolase, EC 3.2.1.26
   H2O + Melitose → D-Fructose + Melibiose  (cytosol_0)
   Genes: fig|699034.5.peg.1843

Genes: fig|699034.5.peg.2267, fig|699034.5.peg.3448, fig|699034.5.peg.3390, fig|699034.5.peg.2721, fig|699034.5.peg.3044, fig|699034.5.peg.3445, fig|699034.5.peg.2977, fig|699034.5.peg.2276, fig|699034.5.peg.2314, fig|699034.5.peg.2315, fig|699034.5.peg.470, fig|699034.5.peg.1272, fig|699034.5.peg.1843, fig|699034.5.peg.1395

Subsystem: Galactose metabolism